Path2Models BMID000000142118: Reactions with no subsystem
Organism: Sinorhizobium meliloti GR4
22 reactions and 54 genes.

1. succinate:acceptor oxidoreductase (MNXR56677_i), EC 1.3.99.1
   AH2 + fumarate(2-) <-> succinate(2-) + an oxidized electron acceptor  (intracellular)
   Genes: C770_GR4Chr3206 or C770_GR4Chr3207 or C770_GR4Chr3208 or C770_GR4Chr3209

2. O3-acetyl-L-serine:thiosulfate 2-amino-2-carboxyethyltransferase (reducing, L-cysteine-forming) (MNXR15807_i), EC 2.5.1.47, 2.5.1.49, 4.2.99.8
   H(+) + thioredoxin + trioxidosulfanidosulfate(1-) + O-acetyl-L-serine zwitterion <-> thioredoxin disulfide + acetate + L-cysteine zwitterion + HSO(3)(-)  (intracellular)
   Genes: C770_GR4Chr0348 or C770_GR4Chr1656 or C770_GR4Chr1263

3. citrate oxaloacetate-lyase (forming acetate from the pro-S carboxymethyl group of citrate) (MNXR1171_i), EC 4.1.3.6
   citrate <-> acetate + oxaloacetate  (intracellular)
   Genes: C770_GR4Chr3258 or C770_GR4Chr1527

4. methanol:hydrogen-peroxide oxidoreductase (MNXR4427_i), EC 1.11.1.21, 1.11.1.6, 1.11.1.7
   2 H2O + formaldehyde <-> methanol + hydrogen peroxide  (intracellular)
   Genes: C770_GR4Chr0760 or C770_RS25965 or C770_RS19090

5. Cystathionine L-homocysteine-lyase (deaminating) (MNXR14767_i), EC 4.4.1.8
   H2O + cystathionine <-> homocysteine zwitterion + NH4(+) + pyruvate  (intracellular)
   Genes: C770_GR4Chr1497

6. 2-Acetolactate pyruvate-lyase (carboxylating) (MNXR56370_i), EC 2.2.1.6
   pyruvate + 2-Hydroxyethyl-ThPP <-> H(+) + 2-acetyllactate + Thiamine diphosphate  (intracellular)
   Genes: C770_GR4Chr0563 or C770_GR4Chr2166 or C770_GR4Chr2167 or C770_GR4Chr2262 or C770_RS23440

7. pyruvate:NAD+ 2-oxidoreductase (CoA-acetylating) (MNXR4132_i), EC 1.2.1.-, 1.2.1.51, 1.2.4.1, 1.8.1.4, 2.3.1.12
   CoA + pyruvate + NAD(+) <-> NADH(2-) + CO(2) + acetyl-CoA(4-)  (intracellular)
   Genes: C770_GR4Chr1465 or C770_GR4Chr1466 or C770_GR4Chr1467 or C770_GR4Chr1470 or C770_GR4Chr3065 or C770_GR4Chr3185

8. Acetyl-CoA:carbon-dioxide ligase (ADP-forming) (MNXR48676_i), EC 6.4.1.2
   acetyl-CoA(4-) + Carboxybiotin-carboxyl-carrier protein <-> malonyl-CoA(5-) + Holo-[carboxylase]  (intracellular)
   Genes: C770_GR4Chr0030 or C770_GR4Chr1334 or C770_GR4Chr1335 or C770_GR4Chr2794

9. biotin-carboxyl-carrier-protein:carbon-dioxide ligase (ADP-forming) (MNXR48675_i), EC 6.3.4.14
   ATP + bicarbonate + Holo-[carboxylase] <-> Carboxybiotin-carboxyl-carrier protein + ADP + phosphate  (intracellular)
   Genes: C770_GR4Chr1334 or C770_GR4Chr0030 or C770_GR4Chr1335 or C770_GR4Chr2794

10. Tetrahydrosarcinapterin + Acetyl-CoA <=> 5-Methyl-H4SPT + CoA + CO (R10219_i), EC 2.3.1.-
   5,6,7,8-tetrahydrosarcinapterin + acetyl-CoA(4-) <-> 5-methyltetrahydrosarcinapterin(4-) + CoA + carbon monoxide(1+)  (intracellular)
   Genes: C770_GR4Chr3128 or C770_GR4Chr3130 or C770_RS19380 or C770_RS19385 or C770_RS33030 or C770_RS33035

11. 3-methyl-2-oxobutanoate:[dihydrolipoyllysine-residue (2-methylpropanoyl)transferase] lipoyllysine 2-oxidoreductase (decarboxylating, acceptor-2-methylpropanoylating) (MNXR48459_i), EC 1.2.4.4
   H(+) + 3-methyl-2-oxobutanoate + Enzyme N6-(lipoyl)lysine <-> CO(2) + [Dihydrolipoyllysine-residue (2-methylpropanoyl)transferase] S-(2-methylpropanoyl)dihydrolipoyllysine  (intracellular)
   Genes: C770_GR4Chr3062 or C770_GR4Chr3063 or C770_RS25900

12. (S)-3-Methyl-2-oxopentanoate:[dihydrolipoyllysine-residue (2-methylpropanoyl)transferase] lipoyllysine 2-oxidoreductase (decarboxylating, acceptor-2-methylpropanoylating) (MNXR48658_i), EC 1.2.4.4
   H(+) + (S)-3-methyl-2-oxovalerate + Enzyme N6-(lipoyl)lysine <-> CO(2) + [Dihydrolipoyllysine-residue (2-methylpropanoyl)transferase] S-(2-methylbutanoyl)dihydrolipoyllysine  (intracellular)
   Genes: C770_GR4Chr3062 or C770_GR4Chr3063 or C770_RS25900

13. 4-methyl-2-oxopentanoate:[dihydrolipoyllysine-residue (2-methylpropanoyl)transferase] lipoyllysine 2-oxidoreductase (decarboxylating, acceptor-2-methylpropanoylating) (MNXR48460_i), EC 1.2.4.4
   H(+) + 4-methyl-2-oxopentanoate + Enzyme N6-(lipoyl)lysine <-> CO(2) + [Dihydrolipoyllysine-residue (2-methylpropanoyl)transferase] S-(3-methylbutanoyl)dihydrolipoyllysine  (intracellular)
   Genes: C770_GR4Chr3062 or C770_GR4Chr3063 or C770_RS25900

14. 2-Oxoglutarate dehydrogenase complex (MNXR595_i), EC 1.2.1.52, 1.2.4.2, 1.8.1.4, 2.3.1.61
   CoA + 2-oxoglutarate + NAD(+) <-> NADH(2-) + CO(2) + succinyl-CoA(5-)  (intracellular)
   Genes: C770_GR4Chr1470 or C770_GR4Chr3065 or C770_GR4Chr3185 or C770_GR4Chr3189 or C770_GR4Chr3190 or C770_RS25905

15. 2-oxoglutarate:[dihydrolipoyllysine-residue succinyltransferase]-lipoyllysine 2-oxidoreductase (decarboxylating, acceptor-succinylating) (MNXR48458_i), EC 1.2.4.2
   2 H(+) + 2-oxoglutarate + Enzyme N6-(lipoyl)lysine <-> CO(2) + [Dihydrolipoyllysine-residue succinyltransferase] S-succinyldihydrolipoyllysine  (intracellular)
   Genes: C770_GR4Chr1470 or C770_GR4Chr3065 or C770_GR4Chr3185 or C770_GR4Chr3189 or C770_GR4Chr3190 or C770_RS25905

16. R09094 (MNXR55423_i)
   H(+) + formate <-> CO(2) + H2  (intracellular)
   Genes: C770_GR4Chr3143 or C770_GR4Chr3145 or C770_GR4Chr3147 or C770_GR4Chr3148 or C770_RS25650 or C770_RS25655 or C770_RS25660 or C770_RS25665

17. RXN-13158.c (MNXR5662_i), EC 1.1.1.85
   NAD(+) + (2R,3S)-3-isopropylmalate(2-) <-> NADH(2-) + CO(2) + 4-methyl-2-oxopentanoate  (intracellular)
   Genes: C770_GR4Chr3402

18. citrate hydroxymutase (MNXR30608_i), EC 4.2.1.3
   isocitrate(3-) <-> citrate  (intracellular)
   Genes: C770_GR4Chr3322 or C770_RS20355

19. 3-isopropylmalate dehydratase (MNXR6217_i), EC 4.2.1.33
   (2S)-2-isopropylmalate(2-) <-> (2R,3S)-3-isopropylmalate(2-)  (intracellular)
   Genes: C770_GR4Chr3292 or C770_GR4Chr3260

20. BIOMASS_REACTION
   glycine + L-tyrosine zwitterion + L-aspartate(1-) + L-lysinium(1+) + L-threonine zwitterion + L-isoleucine zwitterion + L-leucine zwitterion + L-valine zwitterion + L-argininium(1+) + L-asparagine zwitterion + glutamate(1-) + L-glutamine zwitterion + L-proline + L-histidine zwitterion + L-alanine zwitterion + L-serine + L-cysteine zwitterion + L-methionine zwitterion + L-phenylalanine + L-tryptophan zwitterion + AMP + GMP(3-) + CMP + UMP(2-) + dAMP + dGMP(2-) + dCMP(2-) + dTMP + glycogen + ATP -> ADP + phosphate + biomass  (biomass)

21. R07465 (MNXR17319_i)
   2-iminoacetate + C15815 + L-tyrosine zwitterion <-> 4-methyl-5-(2-phosphonatooxyethyl)thiazole(2-)  (intracellular)
   Genes: C770_RS26215

22. R07464 (MNXR17318_i)
   4-methyl-5-(2-phosphonatooxyethyl)thiazole(2-) <-> C15815 + 1-deoxy-D-xylulose 5-phosphate(2-) + L-tyrosine zwitterion  (intracellular)
   Genes: C770_RS26215